One subsystem of Vibrio_cholerae_O1_biovar_eltor_str._N16961_SEED_model (yw595/SEED), a genome-scale metabolic model of Vibrio cholerae O1 biovar El Tor str. N16961: 6 reactions and 6 genes.

1. Nicotinate-nucleotide:dimethylbenzimidazole, EC 2.4.2.21
   Nicotinate ribonucleotide + Dimethylbenzimidazole <-> H+ + Niacin + alpha-Ribazole 5'-phosphate  (cytosol)
   Genes: peg.4385

2. alpha-ribazole 5-phosphate phosphatase, EC 3.1.3.73
   H2O + alpha-Ribazole 5'-phosphate -> Phosphate + H+ + alpha-Ribazole  (cytosol)
   Genes: peg.1226

3. Adenosylcobalamin 5'-phosphate synthase, EC 2.7.8.26
   alpha-Ribazole + Adenosylcobinamide-GDP <-> GMP + Calomide  (cytosol)
   Genes: peg.1224

4. ATP:cob(I)yrinic acid-a,c-diamide Cobeta-adenosyltransferase, EC 2.5.1.17
   ATP + Cob(I)yrinate diamide <-> Triphosphate + Adenosyl cobyrinate diamide  (cytosol)
   Genes: peg.1026

5. adenosylcobyric acid synthase (glutamine-hydrolysing), EC 6.3.5.10
   4 H2O + 4 ATP + 4 L-Glutamine + Adenosyl cobyrinate diamide <-> 4 ADP + 4 Phosphate + 4 L-Glutamate + 4 H+ + Adenosylcobyric acid  (cytosol)
   Genes: peg.3455

6. Adenosyl cobinamide phosphate guanyltransferase, EC 2.7.7.62
   GTP + H+ + Adenosyl cobinamide phosphate <-> PPi + Adenosylcobinamide-GDP  (cytosol)
   Genes: peg.1225

Genes: peg.1226, peg.4385, peg.1026, peg.1224, peg.1225, peg.3455

Subsystem: Cobalamin synthesis